One subsystem of GCA_009680455.1 (dienerlab/2026_strain_course), a genome-scale metabolic model of an organism or community that the file does not name: 16 reactions and 2 genes.

reaction | equation | compartment | EC | gene rule | PMID
ATP:2'-deoxy-5-hydroxymethylcytidine-5'-diphosphate phosphotransferase | ATP + 2'-Deoxy-5-hydroxymethylcytidine-5'-diphosphate <=> ADP + 2'-Deoxy-5-hydroxymethylcytidine-5'-triphosphate | cytosol | 2.7.4.6 | WKRD01000001_1_98 | -
ATP:UDP phosphotransferase | ATP + UDP <=> ADP + UTP | cytosol | 2.7.4.6 | WKRD01000001_1_98 | -
Anaerobic Uridine desoxribonucleotide-triphosphate reductase | H+ + UTP + Formate => H2O + CO2 + dUTP | cytosol | 1.1.98.6 | WKRD01000006_1_173 | -
ATP:dUDP phosphotransferase | ATP + dUDP <=> ADP + dUTP | cytosol | 2.7.4.6 | WKRD01000001_1_98 | -
ATP:GDP phosphotransferase | ATP + GDP <=> ADP + GTP | cytosol | 2.7.4.6 | WKRD01000001_1_98 | -
ATP:nucleoside-diphosphate phosphotransferase | ATP + NDP <=> ADP + NTP | cytosol | 2.7.4.6 | WKRD01000001_1_98 | -
ATP:CDP phosphotransferase | ATP + CDP <=> ADP + CTP | cytosol | 2.7.4.6 | WKRD01000001_1_98 | -
Anaerobic Cytosine desoxribonucleotide-triphosphate reductase | H+ + Formate + CTP => H2O + CO2 + dCTP | cytosol | 1.1.98.6 | WKRD01000006_1_173 | -
ATP:dCDP phosphotransferase | ATP + dCDP <=> ADP + dCTP | cytosol | 2.7.4.6 | WKRD01000001_1_98 | -
ATP:IDP phosphotransferase | ATP + IDP <=> ADP + ITP | cytosol | 2.7.4.6 | WKRD01000001_1_98 | -
ATP:dADP phosphotransferase | ATP + dADP <=> ADP + dATP | cytosol | 2.7.4.6 | WKRD01000001_1_98 | -
ATP:dGDP phosphotransferase | ATP + dGDP <=> ADP + dGTP | cytosol | 2.7.4.6 | WKRD01000001_1_98 | -
ATP:dTDP phosphotransferase | ATP + dTDP <=> ADP + TTP | cytosol | 2.7.4.6 | WKRD01000001_1_98 | -
ATP:dIDP phosphotransferase | ATP + dIDP <=> ADP + dITP | cytosol | 2.7.4.6 | WKRD01000001_1_98 | -
Anaerobic Adenosine desoxribonucleotide-triphosphate reductase | H+ + ATP + Formate => H2O + CO2 + dATP | cytosol | 1.1.98.6 | WKRD01000006_1_173 | -
Anaerobic Guanine desoxribonucleotide-triphosphate reductase | H+ + Formate + GTP => H2O + CO2 + dGTP | cytosol | 1.1.98.6 | WKRD01000006_1_173 | -

Subsystem: guanosine deoxyribonucleotides de novo biosynthesis II